One subsystem of 355277.4.JB197 (O2U/Lepto-Gluc-Metab), a genome-scale metabolic model of an organism or community that the file does not name: 33 reactions and 22 genes.
The model file names no subsystems; reactions are grouped by the subsystem or pathway that their identifiers have in BiGG, VMH, KEGG or MetaCyc, so a group may be only a fragment of its pathway.
The model names genes by KEGG entries, such as spoa:EQM13_17665. These are probably homologs, not this organism's own genes.

reaction | equation | compartment | EC | gene rule | PMID
(3R)-3-Hydroxypalmitoyl-[acyl-carrier-protein]:NADP+ oxidoreductase | NADP + R-3-hydroxypalmitoyl-acyl-carrierprotein- + 2 H+ <-> NADPH + 3-oxohexadecanoyl-acp | cytosol | 1.1.1.100, 2.3.1.85, 2.3.1.86 | spoa:EQM13_17665 or lbj:LBJ_2113 or lst:LSS_07604 or dwd:DSCW_59070 or phc:BBI08_16515 or lbj:LBJ_0451 or lil:LB_121 or gsb:GSUB_07665 or shv:AAT16_01780 or ock:EXM22_00360 or lbj:LBJ_3009 or lwl:FHG68_20070 or lbj:LBJ_1300 | -
3-oxoacyl-[acyl-carrier-protein] synthase | Myristoyl-ACP + Malonyl-acyl-carrierprotein- <-> CO2 + 3-oxohexadecanoyl-acp + ACP | cytosol | 2.3.1.179, 2.3.1.180, 2.3.1.41 | lbj:LBJ_2178 or fjo:Fjoh_4313 | -
3-oxo-hexanoyl-[acyl-carrier protein] synthase | Butyryl-ACP + Malonyl-acyl-carrierprotein- <-> CO2 + 3-Oxohexanoyl-[acp] + ACP | cytosol | 2.3.1.179, 2.3.1.180, 2.3.1.41 | lbj:LBJ_2178 or fjo:Fjoh_4313 | -
3-Hydroxyhexanoyl-[Acyl-Carrier Protein] Reductase | D-3-Hydroxyhexanoyl-[acp] + NADP <-> 3-Oxohexanoyl-[acp] + NADPH | cytosol | 1.1.1.100, 2.3.1.85, 2.3.1.86 | spoa:EQM13_17665 or lbj:LBJ_2113 or lst:LSS_07604 or dwd:DSCW_59070 or phc:BBI08_16515 or lbj:LBJ_0451 or lil:LB_121 or gsb:GSUB_07665 or shv:AAT16_01780 or ock:EXM22_00360 or lbj:LBJ_3009 or lwl:FHG68_20070 or lbj:LBJ_1300 | -
3-oxo-decanoyl-[acyl-carrier protein] synthase | Octanoyl-ACP + Malonyl-acyl-carrierprotein- <-> CO2 + 3-oxodecanoyl-acp + ACP | cytosol | 2.3.1.179, 2.3.1.180, 2.3.1.41 | lbj:LBJ_2178 or fjo:Fjoh_4313 | -
(3R)-3-Hydroxydecanoyl-[acyl-carrier-protein]:NADP+ oxidoreductase | (R)-3-Hydroxydecanoyl-[acyl-carrier protein] + NADP <-> 3-oxodecanoyl-acp + NADPH + H+ | cytosol | 1.1.1.100, 2.3.1.85, 2.3.1.86 | spoa:EQM13_17665 or lbj:LBJ_2113 or lst:LSS_07604 or dwd:DSCW_59070 or phc:BBI08_16515 or lbj:LBJ_0451 or lil:LB_121 or gsb:GSUB_07665 or shv:AAT16_01780 or ock:EXM22_00360 or lbj:LBJ_3009 or lwl:FHG68_20070 or lbj:LBJ_1300 | -
Beta-Ketoacyl-Acp Synthetase | Dodecanoyl-ACP + Malonyl-acyl-carrierprotein- <-> CO2 + 3-oxotetradecanoyl-acp + ACP | cytosol | 2.3.1.179, 2.3.1.180, 2.3.1.41 | lbj:LBJ_2178 or fjo:Fjoh_4313 | -
3-Oxo-Meristoyl-[Acyl-Carrier Protein] Reductase | HMA + NADP <-> 3-oxotetradecanoyl-acp + NADPH | cytosol | 1.1.1.100, 2.3.1.85, 2.3.1.86 | spoa:EQM13_17665 or lbj:LBJ_2113 or lst:LSS_07604 or dwd:DSCW_59070 or phc:BBI08_16515 or lbj:LBJ_0451 or lil:LB_121 or gsb:GSUB_07665 or shv:AAT16_01780 or ock:EXM22_00360 or lbj:LBJ_3009 or lwl:FHG68_20070 or lbj:LBJ_1300 | -
3-oxo-octanoyl-[acyl-carrier protein] synthase | Hexanoyl-ACP + H+ + Malonyl-acyl-carrierprotein- <-> CO2 + 3-oxooctanoyl-acp + ACP | cytosol | 2.3.1.179, 2.3.1.180, 2.3.1.41 | lbj:LBJ_2178 or fjo:Fjoh_4313 | -
(3R)-3-Hydroxyoctanoyl-[acyl-carrier-protein]:NADP+ oxidoreductase | (R)-3-Hydroxyoctanoyl-[acyl-carrier protein] + NADP <-> 3-oxooctanoyl-acp + NADPH + H+ | cytosol | 1.1.1.100, 2.3.1.85, 2.3.1.86 | spoa:EQM13_17665 or lbj:LBJ_2113 or lst:LSS_07604 or dwd:DSCW_59070 or phc:BBI08_16515 or lbj:LBJ_0451 or lil:LB_121 or gsb:GSUB_07665 or shv:AAT16_01780 or ock:EXM22_00360 or lbj:LBJ_3009 or lwl:FHG68_20070 or lbj:LBJ_1300 | -
Acetoacetyl-[Acyl-Carrier Protein] Synthase | Acetyl-ACP + Malonyl-acyl-carrierprotein- <-> CO2 + Acetoacetyl-ACP + ACP | cytosol | 2.3.1.179, 2.3.1.180, 2.3.1.41 | lbj:LBJ_2178 or fjo:Fjoh_4313 | -
(3R)-3-Hydroxybutanoyl-[acyl-carrier protein]:NADP+ oxidoreductase | (R)-3-Hydroxybutanoyl-[acyl-carrier protein] + NADP <-> Acetoacetyl-ACP + NADPH | cytosol | 1.1.1.100, 2.3.1.85, 2.3.1.86 | spoa:EQM13_17665 or lbj:LBJ_2113 or lst:LSS_07604 or dwd:DSCW_59070 or phc:BBI08_16515 or lbj:LBJ_0451 or lil:LB_121 or gsb:GSUB_07665 or shv:AAT16_01780 or ock:EXM22_00360 or lbj:LBJ_3009 or lwl:FHG68_20070 or lbj:LBJ_1300 | -
3-oxo-dodecanoyl-[acyl-carrier protein] synthase | Decanoyl-ACP + Malonyl-acyl-carrierprotein- <-> CO2 + 3-oxododecanoyl-acp + ACP | cytosol | 2.3.1.179, 2.3.1.180, 2.3.1.41 | lbj:LBJ_2178 or fjo:Fjoh_4313 | -
3-Oxo-Dodecanoyl-[Acyl-Carrier Protein] Reductase | D-3-Hydroxydodecanoyl-[acp] + NADP <-> 3-oxododecanoyl-acp + NADPH | cytosol | 1.1.1.100, 2.3.1.85, 2.3.1.86 | spoa:EQM13_17665 or lbj:LBJ_2113 or lst:LSS_07604 or dwd:DSCW_59070 or lkm:EFP84_19320 or phc:BBI08_16515 or lbj:LBJ_0451 or lil:LB_121 or gsb:GSUB_07665 or shv:AAT16_01780 or ock:EXM22_00360 or lbj:LBJ_3009 or lwl:FHG68_20070 or lbj:LBJ_1300 | -
3-Oxoacyl-[Acyl-Carrier-Protein] Synthase Homolog | hexadecanoyl-acp + H+ + Malonyl-acyl-carrierprotein- <-> 3-Oxostearoyl-[acp] + CO2 + ACP | cytosol | 2.3.1.-, 2.3.1.179, 2.3.1.41 | lbj:LBJ_2178 or fjo:Fjoh_4313 | -
FabD | Malonyl-CoA + H+ + ACP <-> CoA + Malonyl-acyl-carrierprotein- | cytosol | 2.3.1.39, 2.3.1.85, 2.3.1.86 | lkm:EFP84_19320 | -
3-oxoacyl-[acyl-carrier-protein] synthase III, beta-ketoacyl-ACP synthase III / 3-ketoacyl-acyl carrier protein synthase III (KAS III) | Acetyl-CoA + ACP <-> CoA + Acetyl-ACP | cytosol | 2.3.1.179, 2.3.1.180, 2.3.1.38 | lkm:EFP84_19320 | -
Acyl-Coenzyme A Ligase | Palmitate + ATP + CoA -> PPi + AMP + H+ + Palmitoyl-CoA | cytosol | 6.2.1.3 | lbj:LBJ_1312 or lbj:LBJ_0086 or lmay:DPV73_13845 or ipo:Ilyop_2170 or lwl:FHG68_09620 | -
Fatty-Acid Synthase | (R)-3-Hydroxyoctanoyl-[acyl-carrier protein] <-> H2O + (2E)-Octenoyl-[acp] | cytosol | 2.3.1.85, 2.3.1.86, 4.2.1.58 | lkm:EFP84_19320 | -
Enoyl-[Acyl-Carrier-Protein] Reductase (Nadph) (N-C8:0) | (2E)-Octenoyl-[acp] + NADPH + H+ <-> NADP + Octanoyl-ACP | cytosol | 1.3.1.10, 1.3.1.39, 2.3.1.85 | lkm:EFP84_19320 | -
Fatty-Acid Synthase | D-3-Hydroxyhexanoyl-[acp] <-> (2E)-Hexenoyl-[acp] + H2O | cytosol | 2.3.1.85, 2.3.1.86, 4.2.1.58 | lkm:EFP84_19320 | -
Enoyl-[Acyl-Carrier-Protein] Reductase (Nadph) (N-C6:0) | NADPH + H+ + (2E)-Hexenoyl-[acp] <-> NADP + Hexanoyl-ACP | cytosol | 1.3.1.10, 1.3.1.39, 2.3.1.85 | lkm:EFP84_19320 | -
Fatty-Acid Synthase | (R)-3-Hydroxydecanoyl-[acyl-carrier protein] <-> (2E)-Decenoyl-[acp] + H2O + H+ | cytosol | 2.3.1.85, 2.3.1.86, 4.2.1.58 | lkm:EFP84_19320 | -
Enoyl-[Acyl-Carrier-Protein] Reductase (Nadph) (N-C10:0) | NADPH + 2 H+ + (2E)-Decenoyl-[acp] <-> NADP + Decanoyl-ACP | cytosol | 1.3.1.10, 2.3.1.85 | lkm:EFP84_19320 | -
Crotonoyl-[Acyl-Carrier-Protein] Hydratase | (R)-3-Hydroxybutanoyl-[acyl-carrier protein] <-> H2O + But-2-enoyl-[acyl-carrier protein] | cytosol | 4.2.1.58 | lkm:EFP84_19320 | -
Enoyl-[Acyl-Carrier-Protein] Reductase (Nadph) (N-C4:0) | But-2-enoyl-[acyl-carrier protein] + NADPH + 2 H+ <-> NADP + Butyryl-ACP | cytosol | 1.3.1.10 | lkm:EFP84_19320 | -
Fatty-Acid Synthase | D-3-Hydroxydodecanoyl-[acp] <-> (2E)-Dodecenoyl-[acp] + H2O | cytosol | 2.3.1.85, 2.3.1.86, 4.2.1.58 | lkm:EFP84_19320 | -
Enoyl-[Acyl-Carrier-Protein] Reductase (Nadph) (N-C12:0) | NADPH + 2 H+ + (2E)-Dodecenoyl-[acp] <-> NADP + Dodecanoyl-ACP | cytosol | 1.3.1.10, 1.3.1.39, 2.3.1.85 | lkm:EFP84_19320 | -
Fatty-Acid Synthase | HMA <-> (2E)-Tetradecenoyl-[acp] + H2O | cytosol | 2.3.1.85, 2.3.1.86, 4.2.1.59 | lkm:EFP84_19320 | -
C-acyltransferase(decarboxylating, oxoacyl- and enoyl-reducing and | NADP + Myristoyl-ACP <-> NADPH + 2 H+ + (2E)-Tetradecenoyl-[acp] | cytosol | 1.3.1.10, 2.3.1.85 | lkm:EFP84_19320 | -
Fatty-Acid Synthase | 2 H+ + R-3-hydroxypalmitoyl-acyl-carrierprotein- <-> H2O + (2E)-Hexadecenoyl-[acp] | cytosol | 2.3.1.85, 2.3.1.86, 4.2.1.61 | lkm:EFP84_19320 | -
Hexadecanoyl-[Acyl-Carrier Protein:Malonyl-Coa | (2E)-Hexadecenoyl-[acp] + NADPH + H+ <-> NADP + hexadecanoyl-acp | cytosol | 1.3.1.10, 2.3.1.85 | lkm:EFP84_19320 | -
ACCOACr | ATP + Acetyl-CoA + H2CO3 -> ADP + Phosphate + H+ + Malonyl-CoA | cytosol | 6.4.1.2 | kga:ST1E_0045 | -

Genes: spoa:EQM13_17665, lbj:LBJ_2113, lst:LSS_07604, dwd:DSCW_59070, phc:BBI08_16515, lbj:LBJ_0451, lil:LB_121, gsb:GSUB_07665, shv:AAT16_01780, ock:EXM22_00360, lbj:LBJ_3009, lwl:FHG68_20070, lbj:LBJ_1300, lkm:EFP84_19320, lbj:LBJ_1312, lbj:LBJ_0086, lmay:DPV73_13845, ipo:Ilyop_2170, lwl:FHG68_09620, lbj:LBJ_2178, fjo:Fjoh_4313, kga:ST1E_0045

Subsystem: Fatty acid biosynthesis